L-glutamate biosynthesis I in an organism or community that the file does not name
Subsystem of E_rectale_ATCC33656 (cumbof/muODE), a genome-scale metabolic model of an organism or community that the file does not name. It holds 5 reactions and 5 genes.

1. L-Glutamine amidohydrolase (rxn00189_c0), EC 3.5.1.38, 3.5.1.2
   H2O + L-Glutamine → NH3 + L-Glutamate  (cytosol)
   Genes: NC_012781_1_1277

2. L-Glutamate:NADP+ oxidoreductase (deaminating) (rxn00184_c0), EC 1.4.1.3, 1.4.1.4
   H2O + NADP + L-Glutamate ⇌ H+ + NH3 + NADPH + 2-Oxoglutarate  (cytosol)
   Genes: ((NC_012781_1_1608 or NC_012781_1_2018) and NC_012781_1_2019) or NC_012781_1_2781

3. L-Asparagine amidohydrolase (rxn00342_c0), EC 3.5.1.38, 3.5.1.2
   H2O + L-Asparagine → NH3 + L-Aspartate  (cytosol)
   Genes: NC_012781_1_1277

4. L-Aspartate ammonia-lyase (rxn00347_c0), EC 3.5.1.38, 3.5.1.2
   L-Aspartate → NH3 + Fumarate  (cytosol)
   Genes: NC_012781_1_1277

5. D-Glutamine amidohydrolase (rxn01153_c0), EC 3.5.1.38, 3.5.1.2
   H2O + D-Glutamine → NH3 + D-Glutamate  (cytosol)
   Genes: NC_012781_1_1277